One subsystem of Gut microbiome atlas model msp_0194, a genome-scale metabolic model of [Clostridium] sp. 42 12 & CAG:75 (metagenomic species pangenome msp_0194): 3 reactions.
The model file names no subsystems; reactions are grouped by the subsystem or pathway that their identifiers have in BiGG, VMH, KEGG or MetaCyc, so a group may be only a fragment of its pathway.

1. rxn07804, EC 1.-.-.-
   2 NADPH + 2 H+ + Trinitrotoluene → H2O + 2 NADP + 4-Hydroxylamino-2,6-dinitrotoluene  (cytosol)

2. rxn07807, EC 1.-.-.-
   2 NADH + 2 H+ + Trinitrotoluene → H2O + 2 NAD + 4-Hydroxylamino-2,6-dinitrotoluene  (cytosol)

3. rxn07832, EC 1.-.-.-
   2 NADH + 2 H+ + Trinitrotoluene ⇌ H2O + 2 NAD + 2-Hydroxylamino-4,6-dinitrotoluene  (cytosol)

Subsystem: Nitrotoluene degradation